Biopterin metabolism in Homo sapiens
Subsystem of blankName (saracardoso/Metabolic_Models), a genome-scale metabolic model of Homo sapiens. It holds 27 reactions and 12 genes.

reaction | equation | compartment | EC | gene rule | PMID
MAR04160 | GTP + H2O → 6-[(1S,2R)-1,2-dihydroxy-3-triphosphooxypropyl]-7,8-dihydropterin + formate + H+ | cytosol | 3.5.4.16 | GCH1 | 10727395
MAR04163 | 6-[(1S,2R)-1,2-dihydroxy-3-triphosphooxypropyl]-7,8-dihydropterin → 6-pyruvoyltetrahydropterin + triphosphate | cytosol | 4.2.3.12 | PTS | 7493990
MAR04165 | 6-pyruvoyltetrahydropterin + 2 H+ + 2 NADPH ⇌ 2 NADP+ + tetrahydrobiopterin | cytosol | 1.1.1.153 | SPR | -
MAR04523 | dihydrobiopterin + H+ + NADPH ⇌ NADP+ + tetrahydrobiopterin | cytosol | 1.5.1.34 | QDPR | 7317032
L-Tryptophan, Tetrahydrobiopterin:Oxygen Oxidoreductase (5-Hydroxylating) | O2 + tetrahydrobiopterin + tryptophan → 5-hydroxy-L-tryptophan + dihydrobiopterin + H2O | cytosol | 1.14.16.4 | TPH1 or TPH2 | -
MAR08740 | 5-methyl-THF + dihydrobiopterin → 5,10-methylene-THF + H+ + tetrahydrobiopterin | cytosol | - | - | - Closed in the default model.
MAR04166 | 6-pyruvoyltetrahydropterin + H+ + NADPH → 6-lactoyl-5,6,7,8-tetrahydropterin + NADP+ | cytosol | 1.1.1.153, 1.1.1.220 | SPR | 1883349, 2511841 Closed in the default model.
MAR04167 | 6-lactoyl-5,6,7,8-tetrahydropterin + H+ + NADPH → NADP+ + tetrahydrobiopterin | cytosol | 1.1.1.153 | SPR | 1883349 Closed in the default model.
MAR04816 | 6-[(1S,2R)-1,2-dihydroxy-3-triphosphooxypropyl]-7,8-dihydropterin + 3 H2O → dihydroneopterin + 2 H+ + 3 Pi | cytosol | 3.1.3.1 | ALPL or ALPP or ALPG or ALPI | 1730777 Closed in the default model.
MAR04833 | 2,5-diaminopyrimidine nucleoside triphosphate + formate + H+ → formamidopyrimidine nucleoside triphosphate + H2O | cytosol | 3.5.4.16 | GCH1 | 10727395 Closed in the default model.
MAR04162 | GTP + H2O → 6-[(1S,2R)-1,2-dihydroxy-3-triphosphooxypropyl]-7,8-dihydropterin + formate + H+ | nucleus | 3.5.4.16 | GCH1 | 10727395 Closed in the default model.
MAR08738 | 6-[(1S,2R)-1,2-dihydroxy-3-triphosphooxypropyl]-7,8-dihydropterin → 6-pyruvoyltetrahydropterin + triphosphate | nucleus | 4.2.3.12 | PTS | - Closed in the default model.
MAR08739 | 6-pyruvoyltetrahydropterin + 2 H+ + 2 NADPH → 2 NADP+ + tetrahydrobiopterin | nucleus | 1.1.1.153 | SPR | - Closed in the default model.
MAR04834 | 2,5-diaminopyrimidine nucleoside triphosphate + formate + H+ → formamidopyrimidine nucleoside triphosphate + H2O | nucleus | 3.5.4.16 | GCH1 | 10727395 Closed in the default model.
MAR04169 | GTP + H2O → formamidopyrimidine nucleoside triphosphate | cytosol | 3.5.4.16 | GCH1 | 10727395 Closed in the default model.
MAR04170 | GTP + H2O → formamidopyrimidine nucleoside triphosphate | nucleus | 3.5.4.16 | GCH1 | 10727395 Closed in the default model.
MAR04539 | 4alpha-hydroxytetrahydrobiopterin → H2O + O2-4a-cyclic-tetrahydrobiopterin | cytosol | 4.2.1.96 | PCBD2 or PCBD1 | 10727395, 8921004, 10727395, 10727395, 10727395 Closed in the default model.
MAR04541 | O2-4a-cyclic-tetrahydrobiopterin → quinonoid dihydrobiopterin | cytosol | 4.2.1.96 | PCBD2 or PCBD1 | - Closed in the default model.
MAR04543 | 4alpha-hydroxytetrahydrobiopterin ⇌ H2O + quinonoid dihydrobiopterin | cytosol | 4.2.1.96 | PCBD2 or PCBD1 | 1988938, 1355046, 10727395
MAR04540 | 4alpha-hydroxytetrahydrobiopterin → H2O + O2-4a-cyclic-tetrahydrobiopterin | nucleus | 4.2.1.96 | PCBD2 or PCBD1 | 10727395, 8921004, 10727395, 10727395, 10727395 Closed in the default model.
MAR04542 | O2-4a-cyclic-tetrahydrobiopterin → quinonoid dihydrobiopterin | nucleus | 4.2.1.96 | PCBD2 or PCBD1 | 8921004 Closed in the default model.
MAR04544 | 4alpha-hydroxytetrahydrobiopterin → H2O + quinonoid dihydrobiopterin | nucleus | 4.2.1.96 | PCBD2 or PCBD1 | 1988938, 1355046, 10727395 Closed in the default model.
MAR04817 | 2,5-diamino-6-(5-triphosphoryl-3,4-trihydroxy-2-oxopentyl)-amino-4-oxopyrimidine → 6-[(1S,2R)-1,2-dihydroxy-3-triphosphooxypropyl]-7,8-dihydropterin + H2O | cytosol | 3.5.4.16 | GCH1 | 10727395 Closed in the default model.
MAR04818 | 2,5-diamino-6-(5-triphosphoryl-3,4-trihydroxy-2-oxopentyl)-amino-4-oxopyrimidine → 6-[(1S,2R)-1,2-dihydroxy-3-triphosphooxypropyl]-7,8-dihydropterin + H2O | nucleus | 3.5.4.16 | GCH1 | 10727395 Closed in the default model.
MAR04835 | 2,5-diamino-6-(5-triphosphoryl-3,4-trihydroxy-2-oxopentyl)-amino-4-oxopyrimidine → 2,5-diaminopyrimidine nucleoside triphosphate | cytosol | 3.5.4.16 | GCH1 | 10727395 Closed in the default model.
MAR04836 | 2,5-diamino-6-(5-triphosphoryl-3,4-trihydroxy-2-oxopentyl)-amino-4-oxopyrimidine → 2,5-diaminopyrimidine nucleoside triphosphate | nucleus | 3.5.4.16 | GCH1 | 10727395 Closed in the default model.
MAR08538 | 4alpha-hydroxytetrahydrobiopterin → dihydrobiopterin + H2O | cytosol | 4.2.1.96 | PCBD2 or PCBD1 | - Closed in the default model.

Genes: GCH1, PTS, SPR, QDPR, PCBD2, PCBD1, ALPL, ALPP, ALPG, ALPI, TPH1, TPH2